Organism: Homo sapiens
Category: Metabolite Pathway / Metabolic

Description:
A triglyceride (TG, triacylglycerol, TAG, or triacylglyceride) is an ester derived from glycerol and three fatty acids. Triglycerides are the main constituents of body fat in humans and other animals, as well as vegetable fat. They are also present in the blood to enable the bidirectional transference of adipose fat and blood glucose from the liver, and are a major component of human skin oils. (Wikipedia) De novo biosynthesis of triglycerides is also known as the phosphatidic acid pathway, and it is mainly associated with the liver and adipose tissue. All membrane-localized enzymes are coloured dark green in the image. First, dihydroxyacetone phosphate (or glycerone phosphate) from glycolysis is used by the cytosolic enzyme glycerol-3-phosphate dehydrogenase [NAD(+)] to synthesize sn-glycerol 3-phosphate. Second, the mitochondrial outer membrane enzyme glycerol-3-phosphate acyltransferase esterifies an acyl-group to the sn-1 position of sn-glycerol 3-phosphate to form 1-acyl-sn-glycerol 3-phosphate (lysophosphatidic acid or LPA). The next three steps are localized to the endoplasmic reticulum membrane. The enzyme 1-acyl-sn-glycerol-3-phosphate acyltransferase converts LPA into phosphatidic acid (1,2-diacyl-sn-glycerol 3-phosphate) by esterifying an acyl-group to the sn-2 position of the glycerol backbone. Next, magnesium-dependent phosphatidate phosphatase catalyzes the conversion of phosphatidic acid into diacylglycerol. Last, the enzyme diacylglycerol O-acyltransferase synthesizes triacylglycerol from diacylglycerol and a fatty acyl-CoA.

Reactions:
1. NADH + Dihydroxyacetone phosphate + Hydrogen Ion => NAD + Glycerol 3-phosphate; catalysed by Glycerol-3-phosphate dehydrogenase [NAD(+)], cytoplasmic (GPD1)
2. Oleoyl-CoA + Glycerol 3-phosphate => Coenzyme A + LPA(18:1(9Z)/0:0); catalysed by Glycerol-3-phosphate acyltransferase 1, mitochondrial (GPAM)
3. Docosahexaenoyl-CoA + LPA(18:1(9Z)/0:0) => Coenzyme A + PA(18:1(9Z)/22:6(4Z,7Z,10Z,13Z,16Z,19Z)); catalysed by 1-acyl-sn-glycerol-3-phosphate acyltransferase alpha (AGPAT1)
4. Water + PA(18:1(9Z)/22:6(4Z,7Z,10Z,13Z,16Z,19Z)) => DG(18:1(9Z)/22:6(4Z,7Z,10Z,13Z,16Z,19Z)/0:0) + Phosphate; catalysed by Phosphatidate phosphatase LPIN1 (LPIN1)
5. DG(18:1(9Z)/22:6(4Z,7Z,10Z,13Z,16Z,19Z)/0:0) + Stearidonoyl-CoA => Coenzyme A + TG(18:1(9Z)/22:6(4Z,7Z,10Z,13Z,16Z,19Z)/18:4(6Z,9Z,12Z,15Z)); catalysed by Diacylglycerol O-acyltransferase 1 (DGAT1)

Linked pathways:
Glycolysis via Dihydroxyacetone phosphate

Proteins:
Glycerol-3-phosphate acyltransferase 1, mitochondrial (GPAM, Q9HCL2); Glycerol-3-phosphate dehydrogenase [NAD(+)], cytoplasmic (GPD1, P21695); 1-acyl-sn-glycerol-3-phosphate acyltransferase alpha (AGPAT1, Q99943); Diacylglycerol O-acyltransferase 1 (DGAT1, O75907); Phosphatidate phosphatase LPIN1 (LPIN1, Q14693)

Metabolites:
Coenzyme A; DG(18:1(9Z)/22:6(4Z,7Z,10Z,13Z,16Z,19Z)/0:0); Dihydroxyacetone phosphate; Docosahexaenoyl-CoA; Glycerol 3-phosphate; Hydrogen Ion; LPA(18:1(9Z)/0:0); NAD; NADH; Oleoyl-CoA; PA(18:1(9Z)/22:6(4Z,7Z,10Z,13Z,16Z,19Z)); Phosphate; Stearidonoyl-CoA; TG(18:1(9Z)/22:6(4Z,7Z,10Z,13Z,16Z,19Z)/18:4(6Z,9Z,12Z,15Z)); Water

References:
PMID 18238778, PMID 21873652, PMID 16214399, PMID 8944226, PMID 24549054, PMID 7772607, PMID 14702039, PMID 17974005

Pathway: De Novo Triacylglycerol Biosynthesis TG(18:1(9Z)/22:6(4Z,7Z,10Z,13Z,16Z,19Z)/18:4(6Z,9Z,12Z,15Z)) (SMP0022561, PW023436)